Cardiolipin Biosynthesis CL(8:0/i-13:0/24:0/24:0) (SMP0432749)

Organism: Mus musculus
Category: Metabolite Pathway / Metabolic

Summary:
Cardiolipin (CL) is an important component of the inner mitochondrial membrane where it constitutes about 20% of the total lipid composition. It is essential for the optimal function of numerous enzymes that are involved in mitochondrial energy metabolism (Wikipedia). Cardiolipin biosynthesis occurs mainly in the mitochondria, but there also exists an alternative synthesis route for CDP-diacylglycerol that takes place in the endoplasmic reticulum. This second route may supplement this pathway. All membrane-localized enzymes are coloured dark green in the image. First, dihydroxyacetone phosphate (or glycerone phosphate) from glycolysis is used by the cytosolic enzyme glycerol-3-phosphate dehydrogenase [NAD(+)] to synthesize sn-glycerol 3-phosphate. Second, the mitochondrial outer membrane enzyme glycerol-3-phosphate acyltransferase esterifies an acyl-group to the sn-1 position of sn-glycerol 3-phosphate to form 1-acyl-sn-glycerol 3-phosphate (lysophosphatidic acid or LPA). Third, the enzyme 1-acyl-sn-glycerol-3-phosphate acyltransferase converts LPA into phosphatidic acid (PA or 1,2-diacyl-sn-glycerol 3-phosphate) by esterifying an acyl-group to the sn-2 position of the glycerol backbone. PA is then transferred to the inner mitochondrial membrane to continue cardiolipin synthesis. Fourth, magnesium-dependent phosphatidate cytidylyltransferase catalyzes the conversion of PA into CDP-diacylglycerol. Fifth, CDP-diacylglycerol--glycerol-3-phosphate 3-phosphatidyltransferase synthesizes phosphatidylglycerophosphate (PGP). Sixth, phosphatidylglycerophosphatase and protein-tyrosine phosphatase dephosphorylates PGP to form phosphatidylglycerol (PG). Last, cardiolipin synthase catalyzes the synthesis of cardiolipin by transferring a phosphatidyl group from a second CDP-diacylglycerol to PG. It requires a divalent metal cation cofactor.

References:
PMID 3027100, PMID 3755721, PMID 3015943, PMID 1721057, PMID 16682971, PMID 16141072